Cardiolipin Biosynthesis CL(22:6(4Z,7Z,10Z,13Z,16Z,19Z)/18:0/18:1(9Z)/20:2(11Z,14Z)) (SMP0239294)

Organism: Homo sapiens
Category: Metabolite Pathway / Metabolic

Description:
Cardiolipin (CL) is an important component of the inner mitochondrial membrane where it constitutes about 20% of the total lipid composition. It is essential for the optimal function of numerous enzymes that are involved in mitochondrial energy metabolism (Wikipedia). Cardiolipin biosynthesis occurs mainly in the mitochondria, but there also exists an alternative synthesis route for CDP-diacylglycerol that takes place in the endoplasmic reticulum. This second route may supplement this pathway. All membrane-localized enzymes are coloured dark green in the image. First, dihydroxyacetone phosphate (or glycerone phosphate) from glycolysis is used by the cytosolic enzyme glycerol-3-phosphate dehydrogenase [NAD(+)] to synthesize sn-glycerol 3-phosphate. Second, the mitochondrial outer membrane enzyme glycerol-3-phosphate acyltransferase esterifies an acyl-group to the sn-1 position of sn-glycerol 3-phosphate to form 1-acyl-sn-glycerol 3-phosphate (lysophosphatidic acid or LPA). Third, the enzyme 1-acyl-sn-glycerol-3-phosphate acyltransferase converts LPA into phosphatidic acid (PA or 1,2-diacyl-sn-glycerol 3-phosphate) by esterifying an acyl-group to the sn-2 position of the glycerol backbone. PA is then transferred to the inner mitochondrial membrane to continue cardiolipin synthesis. Fourth, magnesium-dependent phosphatidate cytidylyltransferase catalyzes the conversion of PA into CDP-diacylglycerol. Fifth, CDP-diacylglycerol--glycerol-3-phosphate 3-phosphatidyltransferase synthesizes phosphatidylglycerophosphate (PGP). Sixth, phosphatidylglycerophosphatase and protein-tyrosine phosphatase dephosphorylates PGP to form phosphatidylglycerol (PG). Last, cardiolipin synthase catalyzes the synthesis of cardiolipin by transferring a phosphatidyl group from a second CDP-diacylglycerol to PG. It requires a divalent metal cation cofactor.

Proteins:
Glycerol-3-phosphate dehydrogenase [NAD(+)], cytoplasmic (GPD1, P21695); 1-Acyl-sn-glycerol-3-phosphate acyltransferase epsilon (AGPAT5, Q9NUQ2); Phosphatidate cytidylyltransferase 2 (CDS2, O95674); CDP-diacylglycerol--glycerol-3-phosphate 3-phosphatidyltransferase, mitochondrial (PGS1, Q32NB8); Phosphatidylglycerophosphatase and protein-tyrosine phosphatase 1 (PTPMT1, Q8WUK0); Cardiolipin synthase (CRLS1, Q9UJA2); Glycerol-3-phosphate acyltransferase

Genes in the diagram:
GPAM

Metabolites:
CDP-DG(22:6(4Z,7Z,10Z,13Z,16Z,19Z)/18:0); Coenzyme A; Cytidine monophosphate; Cytidine triphosphate; Dihydroxyacetone phosphate; Docosahexaenoyl-CoA; Glycerol 3-phosphate; Hydrogen Ion; LysoPA(22:6(4Z,7Z,10Z,13Z,16Z,19Z)/0:0); NAD; NADH; PA(22:6(4Z,7Z,10Z,13Z,16Z,19Z)/18:0); PG(16:0/16:0); PGP(22:6(4Z,7Z,10Z,13Z,16Z,19Z)/18:0); Phosphate; Pyrophosphate; Stearoyl-CoA; Water

Reactions among these elements:
1. Dihydroxyacetone phosphate + NADH => Glycerol 3-phosphate + NAD; catalyst: Glycerol-3-phosphate dehydrogenase [NAD(+)], cytoplasmic (GPD1)
2. Docosahexaenoyl-CoA + Glycerol 3-phosphate => Coenzyme A + LysoPA(22:6(4Z,7Z,10Z,13Z,16Z,19Z)/0:0); catalyst: Glycerol-3-phosphate acyltransferase (GPAM)
3. LysoPA(22:6(4Z,7Z,10Z,13Z,16Z,19Z)/0:0) + Stearoyl-CoA => PA(22:6(4Z,7Z,10Z,13Z,16Z,19Z)/18:0) + Coenzyme A; catalyst: 1-Acyl-sn-glycerol-3-phosphate acyltransferase epsilon (AGPAT5)
4. Cytidine triphosphate + PA(22:6(4Z,7Z,10Z,13Z,16Z,19Z)/18:0) => Pyrophosphate + CDP-DG(22:6(4Z,7Z,10Z,13Z,16Z,19Z)/18:0); catalyst: Phosphatidate cytidylyltransferase 2 (CDS2)
5. CDP-DG(22:6(4Z,7Z,10Z,13Z,16Z,19Z)/18:0) + Glycerol 3-phosphate => PGP(22:6(4Z,7Z,10Z,13Z,16Z,19Z)/18:0) + Cytidine monophosphate; catalyst: CDP-diacylglycerol--glycerol-3-phosphate 3-phosphatidyltransferase, mitochondrial (PGS1)

References:
PMID 16678169, PMID 21173190, PMID 22409430, PMID 18238778, PMID 16460752, PMID 24549054, PMID 7772607, PMID 14702039, PMID 17974005